Brevundimonas-naejangsanensis (paromita98/RECONSTRUCTION-OF-GENOME-SCALE-METABOLIC-MODEL): D-galactose degradation I (Leloir pathway)
Organism: Brevundimonas naejangsanensis
10 reactions.

1. UDPglucose 4-epimerase (rxn00214_c0), EC 5.1.3.2
   UDP-glucose ⇌ UDP-galactose  (cytosol)
   MetaNetX MNXR105057

2. UDP-N-acetyl-D-glucosamine 4-epimerase (rxn00295_c0), EC 5.1.3.7
   UDP-N-acetylglucosamine ⇌ UDP-N-acetyl-D-galactosamine  (cytosol)
   KEGG R00418; MetaNetX MNXR105027

3. alpha-D-Glucose 1-phosphate 1,6-phosphomutase (rxn00704_c0), EC 5.4.2.2, 2.7.5.1
   Glucose-1-phosphate ⇌ D-glucose-6-phosphate  (cytosol)
   KEGG R08639; MetaNetX MNXR102548

4. D-Ribose 1,5-phosphomutase (rxn00778_c0), EC 5.4.2.2, 2.7.5.1
   Ribose 1-phosphate ⇌ ribose-5-phosphate  (cytosol)
   MetaNetX MNXR106810

5. D-glucose 1-epimerase (rxn01171_c0), EC 5.1.3.3
   D-Glucose ⇌ beta-D-Glucose  (cytosol)

6. dTDPglucose 4-epimerase (rxn02138_c0), EC 5.1.3.2
   dTDPglucose ⇌ dTDP-galactose  (cytosol)
   KEGG R02984; MetaNetX MNXR107867

7. alpha-D-Hexose 1-phosphate 1,6-phosphomutase (rxn02379_c0), EC 5.4.2.2, 2.7.5.1
   alpha-D-Hexose 1-phosphate ⇌ alpha-D-Hexose 6-phosphate  (cytosol)
   KEGG R03319; MetaNetX MNXR108091

8. aldose-1-epimerase (rxn08582_c0), EC 5.1.3.3
   beta D-Galactose ⇌ Galactose  (cytosol)
   MetaNetX MNXR99987

9. alpha-D-glucose 1,6-phosphomutase (rxn12204_c0), EC 5.4.2.2, 2.7.5.1
   Glucose-1-phosphate ⇌ beta-D-Glucose 6-phosphate  (cytosol)

10. D-Ribose 1,5-phosphomutase (rxn15115_c0), EC 5.4.2.2, 2.7.5.1
   Ribose 1-phosphate ⇌ alpha-D-Ribose 5-phosphate  (cytosol)